Pathway: Histidine metabolism - Roseovarius sp. THAF27
KEGG pathway roh00340
Organism: Roseovarius sp. THAF27 (Prokaryotes > Bacteria > Alphaproteobacteria > Roseovarius)
Genes are placed on KEGG's reference pathway by orthology. The organism may not use every step.
Class: Metabolism > Amino acid metabolism

Histidine degradation, histidine => N-formiminoglutamate => glutamate (module M00045, complete in this genome):
1. L-Histidine => Urocanate. L-Histidine <=> Urocanate + Ammonia (R01168, EC 4.3.1.3). Catalysed by histidine ammonia-lyase: hutH (FIU89_07550).
2. Urocanate => 4-Imidazolone-5-propanoate. 4-Imidazolone-5-propanoate <=> Urocanate + H2O (R02914, EC 4.2.1.49). Catalysed by urocanate hydratase: hutU (FIU89_07560).
3. 4-Imidazolone-5-propanoate => N-Formimino-L-glutamate. 4-Imidazolone-5-propanoate + H2O <=> N-Formimino-L-glutamate (R02288, EC 3.5.2.7). Catalysed by imidazolonepropionase: hutI (FIU89_07545).
4. N-Formimino-L-glutamate => N-Formyl-L-glutamate. Reaction R02286. No gene is listed for this step.
5. N-Formyl-L-glutamate => L-Glutamate. Reaction R00525. No gene is listed for this step.

Histidine biosynthesis, PRPP => histidine (module M00026, partly present):
1. 5-Phospho-alpha-D-ribose 1-diphosphate <=> 1-(5-Phospho-D-ribosyl)-ATP. 1-(5-Phospho-D-ribosyl)-ATP + Diphosphate <=> ATP + 5-Phospho-alpha-D-ribose 1-diphosphate (R01071, EC 2.4.2.17). Catalysed by ATP phosphoribosyltransferase: hisG (FIU89_05550); ATP phosphoribosyltransferase regulatory subunit: hisZ (FIU89_05545).
2. 1-(5-Phospho-D-ribosyl)-ATP => Phosphoribosyl-AMP. 1-(5-Phospho-D-ribosyl)-ATP + H2O <=> Phosphoribosyl-AMP + Diphosphate (R04035, EC 3.6.1.31). Catalysed by phosphoribosyl-ATP pyrophosphohydrolase: hisE (FIU89_06550).
3. Phosphoribosyl-AMP => 5-(5-Phospho-D-ribosylaminoformimino)-1-(5-phosphoribosyl)-imidazole-4-carboxamide. Phosphoribosyl-AMP + H2O <=> 5-(5-Phospho-D-ribosylaminoformimino)-1-(5-phosphoribosyl)-imidazole-4-carboxamide (R04037, EC 3.5.4.19). Catalysed by phosphoribosyl-AMP cyclohydrolase: FIU89_03620.
4. 5-(5-Phospho-D-ribosylaminoformimino)-1-(5-phosphoribosyl)-imidazole-4-carboxamide <=> N-(5'-Phospho-D-1'-ribulosylformimino)-5-amino-1-(5''-phospho-D-ribosyl)-4-imidazolecarboxamide (R04640, EC 5.3.1.16). Catalysed by phosphoribosylformimino-5-aminoimidazole carboxamide ribotide isomerase: hisA1 (FIU89_06575), hisA2 (FIU89_08055).
5. N-(5'-Phospho-D-1'-ribulosylformimino)-5-amino-1-(5''-phospho-D-ribosyl)-4-imidazolecarboxamide => D-erythro-1-(Imidazol-4-yl)glycerol 3-phosphate. N-(5'-Phospho-D-1'-ribulosylformimino)-5-amino-1-(5''-phospho-D-ribosyl)-4-imidazolecarboxamide + L-Glutamine <=> D-erythro-1-(Imidazol-4-yl)glycerol 3-phosphate + 1-(5'-Phosphoribosyl)-5-amino-4-imidazolecarboxamide + L-Glutamate (R04558, EC 4.3.2.10). Catalysed by imidazole glycerol-phosphate synthase subunit HisF: hisF (FIU89_06555); imidazole glycerol-phosphate synthase subunit HisH: hisH1 (FIU89_06590).
6. D-erythro-1-(Imidazol-4-yl)glycerol 3-phosphate => 3-(Imidazol-4-yl)-2-oxopropyl phosphate. D-erythro-1-(Imidazol-4-yl)glycerol 3-phosphate <=> 3-(Imidazol-4-yl)-2-oxopropyl phosphate + H2O (R03457, EC 4.2.1.19). Catalysed by imidazoleglycerol-phosphate dehydratase: hisB (FIU89_06595).
7. 3-(Imidazol-4-yl)-2-oxopropyl phosphate <=> L-Histidinol phosphate. L-Histidinol phosphate + 2-Oxoglutarate <=> 3-(Imidazol-4-yl)-2-oxopropyl phosphate + L-Glutamate (R03243, EC 2.6.1.9). Catalysed by histidinol-phosphate aminotransferase: hisC1 (FIU89_02845), hisC2 (FIU89_05895).
8. L-Histidinol phosphate => L-Histidinol. Reaction R03013. No gene is listed for this step.
9. L-Histidinol => L-Histidinal. L-Histidinol + NAD+ <=> L-Histidinal + NADH + H+ (R03012, EC 1.1.1.23). Catalysed by histidinol dehydrogenase: hisD (FIU89_02765).
10. L-Histidinal => L-Histidine. L-Histidinal + H2O + NAD+ <=> L-Histidine + NADH + H+ (R01163, EC 1.1.1.23). Catalysed by histidinol dehydrogenase: hisD.

Further reactions:
* L-Glutamate + L-Cysteine => gamma-L-Glutamyl-L-cysteine. ATP + L-Glutamate + L-Cysteine <=> ADP + Orthophosphate + gamma-L-Glutamyl-L-cysteine (R00894, EC 6.3.2.2). Catalysed by glutamate---cysteine ligase: gshA (FIU89_02560).
* Imidazole-4-acetaldehyde => Imidazole-4-acetate. Imidazole-4-acetaldehyde + NAD+ + H2O <=> Imidazole-4-acetate + NADH + H+ (R04065, EC 1.2.1.3). Catalysed by aldehyde dehydrogenase (NAD+): aldA1 (FIU89_04740), aldA2 (FIU89_05365), aldA3 (FIU89_14510), gbsA (FIU89_17545), ald1 (FIU89_18355).

Modules complete in this genome:
* Histidine degradation, histidine => N-formiminoglutamate => glutamate (M00045)
